One subsystem of SRR22360833_bin.12 (ParkinsonLab/Chicken_microbiome), a genome-scale metabolic model of an organism or community that the file does not name: 4 reactions and 2 genes.

reaction | equation | compartment | EC | gene rule | PMID
Ethanol:NADP+ oxidoreductase | NADP + Ethanol <=> H+ + NADPH + Acetaldehyde | cytosol | 1.1.1.2 | k141_72494_15860_14844 | -
Glycerol:NADP+ oxidoreductase | NADP + Glycerol <=> H+ + NADPH + D-Glyceraldehyde | cytosol | 1.1.1.2 | k141_166731_14688_15521 or k141_72494_15860_14844 | -
indole-3-ethanol:NADP+ oxidoreductase | NADP + Tryptophol <=> H+ + NADPH + Indoleacetaldehyde | cytosol | 1.1.1.2 | k141_72494_15860_14844 | -
6-Hydroxyhexanoate:NADP+ oxidoreductase | NADP + 6-Hydroxyhexanoate <=> H+ + NADPH + 6-Oxohexanoate | cytosol | 1.1.1.2 | k141_72494_15860_14844 | -

Genes: k141_72494_15860_14844, k141_166731_14688_15521

Subsystem: erythritol biosynthesis I